Brevundimonas-naejangsanensis (paromita98/RECONSTRUCTION-OF-GENOME-SCALE-METABOLIC-MODEL): gallate degradation III (anaerobic)
Organism: Brevundimonas naejangsanensis
11 reactions and 9 genes.

1. (S)-3-Hydroxybutanoyl-CoA hydro-lyase (rxn02167_c0), EC 4.2.1.150
   (S)-3-Hydroxybutyryl-CoA <=> H2O + Crotonyl-CoA  (cytosol)

2. (3R)-3-Hydroxybutanoyl-CoA hydro-lyase (rxn02168_c0), EC 4.2.1.150
   (R)-3-Hydroxybutanoyl-CoA <=> H2O + Crotonyl-CoA  (cytosol)

3. rxn03874 (rxn03874_c0), EC 4.2.1.150
   H2O + H+ + Crotonyl-CoA <=> 3-Hydroxybutanoyl-CoA  (cytosol)

4. Butyryl-CoA dehydrogenase (Etf complex) (rxn90001_c0), EC 1.3.1.109
   2 NADH + Crotonyl-CoA + 2 Oxidizedferredoxin => 2 NAD + Butyryl-CoA + 2 Reducedferredoxin  (cytosol)
   Genes: NZ_CP032707_1_199520_200623 or NZ_CP032707_1_2055313_2054186 or NZ_CP032707_1_2957477_2956359 or NZ_CP032707_1_605490_606539

5. Butanoyl-CoA:acetate CoA-transferase (rxn00875_c0), EC 2.8.3.1, 2.8.3.8
   Acetate + Butyryl-CoA <=> Acetyl-CoA + Butyrate  (cytosol)
   Genes: (NZ_CP032707_1_1316651_1317331 or NZ_CP032707_1_1969005_1968322) and (NZ_CP032707_1_1317373_1317981 or NZ_CP032707_1_1968301_1967681)

6. acetyl-CoA:phosphate acetyltransferase (rxn00173_c0), EC 2.3.1.8
   Phosphate + Acetyl-CoA <=> CoA + Acetylphosphate  (cytosol)

7. ATP:acetate phosphotransferase (rxn00225_c0), EC 2.7.2.15, 2.7.2.1
   ATP + Acetate <=> ADP + Acetylphosphate  (cytosol)
   Genes: NZ_CP032707_1_1821008_1819830

8. Acetoacetyl-CoA:acetate CoA-transferase (rxn00990_c0), EC 2.8.3.1, 2.8.3.8
   Acetate + Acetoacetyl-CoA <=> Acetyl-CoA + Acetoacetate  (cytosol)
   Genes: (NZ_CP032707_1_1316651_1317331 or NZ_CP032707_1_1969005_1968322) and (NZ_CP032707_1_1317373_1317981 or NZ_CP032707_1_1968301_1967681)

9. 3-hydroxy-5-oxohexanoyl-CoA:acetate CoA-transferase (rxn07623_c0), EC 2.8.3.1, 2.8.3.8
   H+ + Acetyl-CoA + 3-Hydroxy-5-oxohexanoate <=> Acetate + 3-Hydroxy-5-oxohexanoyl-CoA  (cytosol)
   Genes: (NZ_CP032707_1_1316651_1317331 or NZ_CP032707_1_1969005_1968322) and (NZ_CP032707_1_1317373_1317981 or NZ_CP032707_1_1968301_1967681)

10. Acyl-CoA:acetate CoA-transferase (rxn05833_c0), EC 2.8.3.1, 2.8.3.8
   Acetate + Acyl-CoA => H+ + Acetyl-CoA + Alkanate  (cytosol)
   Genes: (NZ_CP032707_1_1316651_1317331 or NZ_CP032707_1_1969005_1968322) and (NZ_CP032707_1_1317373_1317981 or NZ_CP032707_1_1968301_1967681)

11. Acetyl-CoA:hexanoate-CoA transferase (rxn08733_c0), EC 2.8.3.1, 2.8.3.8
   Acetyl-CoA + Hexanoate <=> Acetate + Hexanoyl-CoA  (cytosol)
   Genes: (NZ_CP032707_1_1316651_1317331 or NZ_CP032707_1_1969005_1968322) and (NZ_CP032707_1_1317373_1317981 or NZ_CP032707_1_1968301_1967681)